Pathway: Biosynthesis of nucleotide sugars - Sulfuracidifex metallicus
KEGG pathway smet01250
Organism: Sulfuracidifex metallicus (Prokaryotes > Archaea > Thermoproteota > Sulfuracidifex)
The steps and any description are KEGG's general ones. This genome's genes are matched to them by orthology.
Class: Pathway map

UDP-GalNAc biosynthesis, Fru-6P => UDP-GalNAc (module M01002, complete in this genome)
(1) D-Fructose 6-phosphate => D-Glucosamine 6-phosphate. L-Glutamine + D-Fructose 6-phosphate <=> L-Glutamate + D-Glucosamine 6-phosphate (R00768, EC 2.6.1.16). Catalysed by glutamine---fructose-6-phosphate transaminase (isomerizing): glmS (RQ359_000454).
(2) D-Glucosamine 6-phosphate <=> D-Galactosamine 6-phosphate (R12220, EC 5.1.3.42). Catalysed by D-glucosamine-6-phosphate 4-epimerase: RQ359_001695.
(3) D-Galactosamine 6-phosphate <=> alpha-D-Galactosamine 1-phosphate (R12221, EC 5.4.2.13). Catalysed by phosphogalactosamine/phosphoglucosamine mutase: glmM (RQ359_002370).
(4) alpha-D-Galactosamine 1-phosphate => N-Acetyl-alpha-D-galactosamine 1-phosphate. Acetyl-CoA + alpha-D-Galactosamine 1-phosphate <=> CoA + N-Acetyl-alpha-D-galactosamine 1-phosphate (R12242, EC 2.3.1.276). Catalysed by UDP-N-acetylglucosamine diphosphorylase / glucose-1-phosphate thymidylyltransferase / UDP-N-acetylgalactosamine diphosphorylase / glucosamine-1-phosphate N-acetyltransferase / galactosamine-1-phosphate N-acetyltransferase: spn (RQ359_000105).
(5) N-Acetyl-alpha-D-galactosamine 1-phosphate => UDP-N-acetyl-D-galactosamine. UTP + N-Acetyl-alpha-D-galactosamine 1-phosphate <=> Diphosphate + UDP-N-acetyl-D-galactosamine (R10183, EC 2.7.7.83). Catalysed by UDP-N-acetylglucosamine diphosphorylase / glucose-1-phosphate thymidylyltransferase / UDP-N-acetylgalactosamine diphosphorylase / glucosamine-1-phosphate N-acetyltransferase / galactosamine-1-phosphate N-acetyltransferase: spn.

dTDP-L-Rha biosynthesis, Glc-1P => dTDP-L-Rha (module M00793, complete in this genome)
(1) D-Glucose 1-phosphate => dTDP-glucose. dTTP + D-Glucose 1-phosphate <=> Diphosphate + dTDP-glucose (R02328, EC 2.7.7.24). Catalysed by glucose-1-phosphate thymidylyltransferase: RQ359_000455, RQ359_002046; UDP-N-acetylglucosamine diphosphorylase / glucose-1-phosphate thymidylyltransferase / UDP-N-acetylgalactosamine diphosphorylase / glucosamine-1-phosphate N-acetyltransferase / galactosamine-1-phosphate N-acetyltransferase: spn.
(2) dTDP-glucose => dTDP-4-oxo-6-deoxy-D-glucose. dTDP-glucose <=> dTDP-4-oxo-6-deoxy-D-glucose + H2O (R06513, EC 4.2.1.46). Catalysed by dTDP-glucose 4,6-dehydratase: rfbB (RQ359_001560).
(3) dTDP-4-oxo-6-deoxy-D-glucose <=> dTDP-4-dehydro-beta-L-rhamnose (R06514, EC 5.1.3.13). Catalysed by dTDP-4-dehydrorhamnose 3,5-epimerase: rfbC (RQ359_000268).
(4) dTDP-4-dehydro-beta-L-rhamnose => dTDP-L-rhamnose. dTDP-L-rhamnose + NADP+ <=> dTDP-4-dehydro-beta-L-rhamnose + NADPH + H+ (R02777, EC 1.1.1.133). Catalysed by dTDP-4-dehydrorhamnose reductase: RQ359_000269, RQ359_001499.

UDP-GlcNAc biosynthesis, prokaryotes, Fru-6P => UDP-GlcNAc (module M00909, complete in this genome)
(1) D-Fructose 6-phosphate => D-Glucosamine 6-phosphate. Reaction R00768 (glmS), as in step 1 of module M01002.
(2) D-Glucosamine 6-phosphate => alpha-D-Glucosamine 1-phosphate. alpha-D-Glucosamine 1-phosphate <=> D-Glucosamine 6-phosphate (R02060, EC 5.4.2.10). Catalysed by phosphogalactosamine/phosphoglucosamine mutase: glmM.
(3) alpha-D-Glucosamine 1-phosphate => N-Acetyl-alpha-D-glucosamine 1-phosphate. Acetyl-CoA + alpha-D-Glucosamine 1-phosphate <=> CoA + N-Acetyl-alpha-D-glucosamine 1-phosphate (R05332, EC 2.3.1.157). Catalysed by UDP-N-acetylglucosamine diphosphorylase / glucose-1-phosphate thymidylyltransferase / UDP-N-acetylgalactosamine diphosphorylase / glucosamine-1-phosphate N-acetyltransferase / galactosamine-1-phosphate N-acetyltransferase: spn.
(4) N-Acetyl-alpha-D-glucosamine 1-phosphate => UDP-N-acetyl-alpha-D-glucosamine. UTP + N-Acetyl-alpha-D-glucosamine 1-phosphate <=> Diphosphate + UDP-N-acetyl-alpha-D-glucosamine (R00416, EC 2.7.7.23). Catalysed by UDP-N-acetylglucosamine diphosphorylase / glucose-1-phosphate thymidylyltransferase / UDP-N-acetylgalactosamine diphosphorylase / glucosamine-1-phosphate N-acetyltransferase / galactosamine-1-phosphate N-acetyltransferase: spn.

UDP-Xyl/L-Ara biosynthesis, UDP-Glc => UDP-Xyl => UDP-L-Ala (module M00997, partly present)
(1) UDP-glucose => UDP-glucuronate. UDP-glucose + H2O + 2 NAD+ <=> UDP-glucuronate + 2 NADH + 2 H+ (R00286, EC 1.1.1.22). Catalysed by UDPglucose 6-dehydrogenase: RQ359_002053.
(2) UDP-glucuronate => UDP-D-xylose. UDP-glucuronate <=> UDP-D-xylose + CO2 (R01384, EC 4.1.1.35). Catalysed by UDP-glucuronate decarboxylase: RQ359_002052.
(3) UDP-D-xylose <=> UDP-L-arabinose. Reaction R01473. No gene is listed for this step.

Further reactions
- D-Mannose 1-phosphate => GDP-mannose. GTP + D-Mannose 1-phosphate <=> Diphosphate + GDP-mannose (R00885, EC 2.7.7.13). Catalysed by mannose-1-phosphate guanylyltransferase: RQ359_000356.
- D-Glucose 1-phosphate => UDP-glucose. UTP + D-Glucose 1-phosphate <=> Diphosphate + UDP-glucose (R00289, EC 2.7.7.9). Catalysed by UTP--glucose-1-phosphate uridylyltransferase: RQ359_002054.
- UDP-glucose <=> UDP-alpha-D-galactose (R00291, EC 5.1.3.2). Catalysed by UDP-glucose 4-epimerase: RQ359_000638.
- UDP-glucose => UDP-6-sulfoquinovose. UDP-glucose + Sulfite <=> UDP-6-sulfoquinovose + H2O (R05775, EC 3.13.1.1). Catalysed by UDP-sulfoquinovose synthase: agl3 (RQ359_001400).

Modules complete in this genome
- dTDP-L-Rha biosynthesis, Glc-1P => dTDP-L-Rha (M00793)
- UDP-GlcNAc biosynthesis, prokaryotes, Fru-6P => UDP-GlcNAc (M00909)
- UDP-GalNAc biosynthesis, Fru-6P => UDP-GalNAc (M01002)
